KBase model GCF_000006945.2: Ascorbate and aldarate metabolism
Organism: Salmonella enterica subsp. enterica serovar Typhimurium str. LT2
6 reactions and 4 genes.
The model file names no subsystems; reactions are grouped by the subsystem or pathway that their identifiers have in BiGG, VMH, KEGG or MetaCyc, so a group may be only a fragment of its pathway.

- D-Mucic acid → H2O + 5-Dehydro-4-deoxy-D-glucarate in the cytosol. galactarate hydro-lyase (5-dehydro-4-deoxy-D-glucarate-forming) (EC 4.2.1.42), encoded by garD.
- 5-Dehydro-4-deoxy-D-glucarate ⇌ Pyruvate + Tartronate semialdehyde in the cytosol. 5-Dehydro-4-deoxy-D-glucarate tartronate-semialdehyde-lyase (EC 4.1.2.20), encoded by garL.
- Pyruvate + Tartronate semialdehyde ⇌ 2-Dehydro-3-deoxy-D-glucarate in the cytosol. rxn02346 (EC 4.1.2.20), encoded by garL.
- D-Glucarate → H2O + 2-Dehydro-3-deoxy-D-glucarate in the cytosol. D-glucarate hydro-lyase (EC 4.2.1.40), encoded by gudD.
- H2O + L-Ascorbate 6-phosphate → 3-keto-L-gulonate-6-phosphate in the cytosol. L-ascorbate 6-phosphate lactonase (EC 3.1.1.-), encoded by yjfR.
- D-Glucarate → H2O + 5-Dehydro-4-deoxy-D-glucarate in the cytosol. D-Glucarate hydro-lyase (EC 4.2.1.40), encoded by gudD.